Pathway: Biosynthesis of cofactors - Nodularia sphaerocarpa (part 1 of 2)
KEGG pathway nsph01240
Organism: Nodularia sphaerocarpa (Prokaryotes > Bacteria > Cyanobacteriota > Nodularia)
Derived from the reference map by orthology, which does not show that the pathway is active here.
Class: Pathway map

[Heme biosynthesis, plants and bacteria, glutamate => heme (module M00121, complete in this genome)]
1. L-Glutamate => L-Glutamyl-tRNA(Glu). tRNA(Glu) + L-Glutamate + ATP <=> L-Glutamyl-tRNA(Glu) + Diphosphate + AMP (R05578, EC 6.1.1.17). Catalysed by glutamyl-tRNA synthetase: gltX (BDGGKGIB_01440).
2. L-Glutamyl-tRNA(Glu) => (S)-4-Amino-5-oxopentanoate. L-Glutamyl-tRNA(Glu) + NADPH + H+ <=> (S)-4-Amino-5-oxopentanoate + tRNA(Glu) + NADP+ (R04109, EC 1.2.1.70). Catalysed by glutamyl-tRNA reductase: hemA (BDGGKGIB_02278).
3. (S)-4-Amino-5-oxopentanoate => 5-Aminolevulinate. 5-Aminolevulinate <=> (S)-4-Amino-5-oxopentanoate (R02272, EC 5.4.3.8). Catalysed by glutamate-1-semialdehyde 2,1-aminomutase: hemL_1 (BDGGKGIB_00061).
4. 5-Aminolevulinate => Porphobilinogen. 2 5-Aminolevulinate <=> Porphobilinogen + 2 H2O (R00036, EC 4.2.1.24). Catalysed by porphobilinogen synthase: hemB (BDGGKGIB_00930).
5. Porphobilinogen => Hydroxymethylbilane. 4 Porphobilinogen + H2O <=> Hydroxymethylbilane + 4 Ammonia (R00084, EC 2.5.1.61). Catalysed by hydroxymethylbilane synthase: hemC (BDGGKGIB_04461).
6. Hydroxymethylbilane => Uroporphyrinogen III. Hydroxymethylbilane <=> Uroporphyrinogen III + H2O (R03165, EC 4.2.1.75). Catalysed by uroporphyrinogen III methyltransferase / synthase: nasF_2 (BDGGKGIB_02725).
7. Uroporphyrinogen III => Coproporphyrinogen III. Uroporphyrinogen III <=> Coproporphyrinogen III + 4 CO2 (R03197, EC 4.1.1.37). Catalysed by uroporphyrinogen decarboxylase: hemE (BDGGKGIB_01718).
8. Coproporphyrinogen III => Protoporphyrinogen IX. Coproporphyrinogen III + Oxygen <=> Protoporphyrinogen IX + 2 CO2 + 2 H2O (R03220, EC 1.3.3.3). Catalysed by coproporphyrinogen III oxidase: hemF_1 (BDGGKGIB_01524), hemF_2 (BDGGKGIB_02380), hemF_3 (BDGGKGIB_03114). Alternatively: Coproporphyrinogen III + 2 S-Adenosyl-L-methionine <=> Protoporphyrinogen IX + 2 CO2 + 2 L-Methionine + 2 5'-Deoxyadenosine (R06895, EC 1.3.98.3). Catalysed by oxygen-independent coproporphyrinogen III oxidase: hemN (BDGGKGIB_04481).
9. Protoporphyrinogen IX => Protoporphyrin. Protoporphyrinogen IX + 3 Acceptor <=> Protoporphyrin + 3 Reduced acceptor (R12605, EC 1.3.99.-). Catalysed by protoporphyrinogen IX oxidase: BDGGKGIB_01830.
10. Protoporphyrin => Heme. Protoporphyrin + Fe2+ <=> Heme + 2 H+ (R00310, EC 4.98.1.1). Catalysed by protoporphyrin/coproporphyrin ferrochelatase: hemH_1 (BDGGKGIB_04072), hemH_2 (BDGGKGIB_04319).

[Phylloquinone biosynthesis, chorismate (+ phytyl-PP) => phylloquinol (module M00932, complete in this genome)]
1. Chorismate <=> Isochorismate (R01717, EC 5.4.4.2). Catalysed by menaquinone-specific isochorismate synthase: pchA (BDGGKGIB_01172).
2. Isochorismate => 2-Succinyl-5-enolpyruvyl-6-hydroxy-3-cyclohexene-1-carboxylate. Isochorismate + 2-Oxoglutarate <=> 2-Succinyl-5-enolpyruvyl-6-hydroxy-3-cyclohexene-1-carboxylate + CO2 (R08165, EC 2.2.1.9). Catalysed by 2-succinyl-5-enolpyruvyl-6-hydroxy-3-cyclohexene-1-carboxylate synthase: menD (BDGGKGIB_00611).
3. 2-Succinyl-5-enolpyruvyl-6-hydroxy-3-cyclohexene-1-carboxylate => (1R,6R)-6-Hydroxy-2-succinylcyclohexa-2,4-diene-1-carboxylate. 2-Succinyl-5-enolpyruvyl-6-hydroxy-3-cyclohexene-1-carboxylate <=> (1R,6R)-6-Hydroxy-2-succinylcyclohexa-2,4-diene-1-carboxylate + Pyruvate (R08166, EC 4.2.99.20). Catalysed by 2-succinyl-6-hydroxy-2,4-cyclohexadiene-1-carboxylate synthase: menH (BDGGKGIB_02556).
4. (1R,6R)-6-Hydroxy-2-succinylcyclohexa-2,4-diene-1-carboxylate => 2-Succinylbenzoate. 2-Succinylbenzoate + H2O <=> (1R,6R)-6-Hydroxy-2-succinylcyclohexa-2,4-diene-1-carboxylate (R04031, EC 4.2.1.113). Catalysed by o-succinylbenzoate synthase: ykfB (BDGGKGIB_01170).
5. 2-Succinylbenzoate => 2-Succinylbenzoyl-CoA. ATP + 2-Succinylbenzoate + CoA <=> AMP + Diphosphate + 2-Succinylbenzoyl-CoA (R04030, EC 6.2.1.26). Catalysed by o-succinylbenzoate---CoA ligase: menE (BDGGKGIB_01169).
6. 2-Succinylbenzoyl-CoA => 1,4-Dihydroxy-2-naphthoyl-CoA. 2-Succinylbenzoyl-CoA <=> 1,4-Dihydroxy-2-naphthoyl-CoA + H2O (R07263, EC 4.1.3.36). Catalysed by naphthoate synthase: menB (BDGGKGIB_00616).
7. 1,4-Dihydroxy-2-naphthoyl-CoA => 1,4-Dihydroxy-2-naphthoate. 1,4-Dihydroxy-2-naphthoyl-CoA + H2O <=> 1,4-Dihydroxy-2-naphthoate + CoA (R07262, EC 3.1.2.28). Catalysed by 1,4-dihydroxy-2-naphthoyl-CoA hydrolase: BDGGKGIB_01168.
8. 1,4-Dihydroxy-2-naphthoate => 2-Carboxy-1,4-naphthoquinone. Reaction R12254. No gene is listed for this step.
9. 2-Carboxy-1,4-naphthoquinone + Phytyl diphosphate => 2-Phytyl-1,4-naphthoquinone. Phytyl diphosphate + 2-Carboxy-1,4-naphthoquinone <=> 2-Phytyl-1,4-naphthoquinone + Diphosphate + CO2 (R12255, EC 2.5.1.130). Catalysed by 2-carboxy-1,4-naphthoquinone phytyltransferase: menA_2 (BDGGKGIB_01171).
10. 2-Phytyl-1,4-naphthoquinone => Demethylphylloquinol. 2-Phytyl-1,4-naphthoquinone + NADPH + H+ <=> Demethylphylloquinol + NADP+ (R11061, EC 1.6.5.12). Catalysed by demethylphylloquinone reductase: ndbB (BDGGKGIB_01467).
11. Demethylphylloquinol => Phylloquinol. Demethylphylloquinol + S-Adenosyl-L-methionine <=> Phylloquinol + S-Adenosyl-L-homocysteine (R04994, EC 2.1.1.329). Catalysed by demethylphylloquinol methyltransferase: menG_2 (BDGGKGIB_02443).

[Pyrimidine ribonucleotide biosynthesis, UMP => UDP/UTP,CDP/CTP (module M00052, complete in this genome)]
1. UMP <=> UDP. ATP + UMP <=> ADP + UDP (R00158, EC 2.7.4.22). Catalysed by uridylate kinase: pyrH (BDGGKGIB_02892).
2. UDP <=> UTP. ATP + UDP <=> ADP + UTP (R00156, EC 2.7.4.6). Catalysed by nucleoside-diphosphate kinase: ndk (BDGGKGIB_00731).
3. UTP => CTP. ATP + UTP + Ammonia <=> ADP + Orthophosphate + CTP (R00571, EC 6.3.4.2). Catalysed by CTP synthase: pyrG (BDGGKGIB_02240). Alternatively: ATP + UTP + L-Glutamine + H2O <=> ADP + Orthophosphate + CTP + L-Glutamate (R00573, EC 6.3.4.2). Catalysed by CTP synthase: pyrG.
4. CTP <=> CDP. ATP + CDP <=> ADP + CTP (R00570, EC 2.7.4.6). Catalysed by nucleoside-diphosphate kinase: ndk.

[NAD biosynthesis, aspartate => quinolinate => NAD (module M00115, complete in this genome)]
1. L-Aspartate => Iminoaspartate. L-Aspartate + Oxygen <=> Iminoaspartate + Hydrogen peroxide (R00481, EC 1.4.3.16). Catalysed by L-aspartate oxidase: nadB (BDGGKGIB_00690).
2. Iminoaspartate => Quinolinate. Quinolinate + 2 H2O + Orthophosphate <=> Iminoaspartate + Glycerone phosphate (R04292, EC 2.5.1.72). Catalysed by quinolinate synthase: nadA (BDGGKGIB_00443).
3. Quinolinate => Nicotinate D-ribonucleotide. Nicotinate D-ribonucleotide + Diphosphate + CO2 <=> Quinolinate + 5-Phospho-alpha-D-ribose 1-diphosphate (R03348, EC 2.4.2.19). Catalysed by nicotinate-nucleotide pyrophosphorylase (carboxylating): nadC (BDGGKGIB_01196).
4. Nicotinate D-ribonucleotide => Deamino-NAD+. ATP + Nicotinate D-ribonucleotide <=> Diphosphate + Deamino-NAD+ (R03005, EC 2.7.7.18). Catalysed by nicotinate-nucleotide adenylyltransferase: nadD_1 (BDGGKGIB_00044), nadD_2 (BDGGKGIB_00999).
5. Deamino-NAD+ => NAD+. ATP + Deamino-NAD+ + L-Glutamine + H2O <=> AMP + Diphosphate + NAD+ + L-Glutamate (R00257, EC 6.3.5.1). Catalysed by NAD+ synthase (glutamine-hydrolysing): nadE (BDGGKGIB_00042).

[Coenzyme A biosynthesis, pantothenate => CoA (module M00120, complete in this genome)]
1. Pantothenate => D-4'-Phosphopantothenate. ATP + Pantothenate <=> ADP + D-4'-Phosphopantothenate (R03018, EC 2.7.1.33). Catalysed by type III pantothenate kinase: coaX (BDGGKGIB_02075).
2. D-4'-Phosphopantothenate => (R)-4'-Phosphopantothenoyl-L-cysteine. CTP + D-4'-Phosphopantothenate + L-Cysteine <=> CMP + Diphosphate + (R)-4'-Phosphopantothenoyl-L-cysteine (R04231, EC 6.3.2.5). Catalysed by phosphopantothenoylcysteine decarboxylase / phosphopantothenate---cysteine ligase: coaBC (BDGGKGIB_03615).
3. (R)-4'-Phosphopantothenoyl-L-cysteine => Pantetheine 4'-phosphate. (R)-4'-Phosphopantothenoyl-L-cysteine <=> Pantetheine 4'-phosphate + CO2 (R03269, EC 4.1.1.36). Catalysed by phosphopantothenoylcysteine decarboxylase / phosphopantothenate---cysteine ligase: coaBC.
4. Pantetheine 4'-phosphate => Dephospho-CoA. ATP + Pantetheine 4'-phosphate <=> Diphosphate + Dephospho-CoA (R03035, EC 2.7.7.3). Catalysed by pantetheine-phosphate adenylyltransferase: coaD (BDGGKGIB_03571).
5. Dephospho-CoA => CoA. ATP + Dephospho-CoA <=> ADP + CoA (R00130, EC 2.7.1.24). Catalysed by dephospho-CoA kinase: coaE (BDGGKGIB_02724).

[Molybdenum cofactor biosynthesis, GTP => molybdenum cofactor (module M00880, complete in this genome)]
1. GTP => (8S)-3',8-Cyclo-7,8-dihydroguanosine 5'-triphosphate. GTP + S-Adenosyl-L-methionine + Reduced acceptor <=> (8S)-3',8-Cyclo-7,8-dihydroguanosine 5'-triphosphate + 5'-Deoxyadenosine + L-Methionine + Acceptor (R09394, EC 4.1.99.22). Catalysed by GTP 3',8-cyclase: moaA (BDGGKGIB_03591).
2. (8S)-3',8-Cyclo-7,8-dihydroguanosine 5'-triphosphate => Precursor Z. (8S)-3',8-Cyclo-7,8-dihydroguanosine 5'-triphosphate + H2O <=> Precursor Z + Diphosphate (R11372, EC 4.6.1.17). Catalysed by cyclic pyranopterin monophosphate synthase: moaC (BDGGKGIB_02366).
3. Precursor Z => Molybdopterin. Precursor Z + 2 Thiocarboxy-[sulfur-carrier protein] <=> Molybdopterin + 2 Sulfur-carrier protein (R09395, EC 2.8.1.12). Catalysed by molybdopterin synthase catalytic subunit: moaE (BDGGKGIB_04522).
4. Molybdopterin => Adenylated molybdopterin. ATP + Molybdopterin <=> Diphosphate + Adenylated molybdopterin (R09726, EC 2.7.7.75). Catalysed by molybdopterin adenylyltransferase: moaB (BDGGKGIB_02255).
5. Adenylated molybdopterin => Molybdoenzyme molybdenum cofactor. Adenylated molybdopterin + Molybdate <=> Molybdoenzyme molybdenum cofactor + AMP + H2O (R09735, EC 2.10.1.1). Catalysed by molybdopterin molybdotransferase: moeA (BDGGKGIB_01705).

[Biotin biosynthesis, BioU pathway, pimeloyl-ACP/CoA => biotin (module M00950, complete in this genome)]
1. Pimeloyl-[acyl-carrier protein] => 8-Amino-7-oxononanoate. Pimeloyl-[acyl-carrier protein] + L-Alanine <=> 8-Amino-7-oxononanoate + Acyl-carrier protein + CO2 (R10124, EC 2.3.1.47). Catalysed by 8-amino-7-oxononanoate synthase: bioF (BDGGKGIB_00074).
2. New starting compound: Pimeloyl-CoA => 8-Amino-7-oxononanoate. Pimeloyl-CoA + L-Alanine <=> 8-Amino-7-oxononanoate + CoA + CO2 (R03210, EC 2.3.1.47). Catalysed by 8-amino-7-oxononanoate synthase: bioF.
3. 8-Amino-7-oxononanoate => 8-Amino-7-(carboxyamino)nonanoate. 8-Amino-7-oxononanoate + Protein lysine + CO2 <=> 8-Amino-7-(carboxyamino)nonanoate + [Protein]-(S)-2-amino-6-oxohexanoate (R12935, EC 2.6.1.121). Catalysed by 8-amino-7-oxononanoate carboxylating dehydrogenase: BDGGKGIB_01917.
4. 8-Amino-7-(carboxyamino)nonanoate => Dethiobiotin. 8-Amino-7-(carboxyamino)nonanoate + ATP <=> Dethiobiotin + ADP + Orthophosphate (R12934, EC 6.3.3.3). Catalysed by dethiobiotin synthetase: bioD1 (BDGGKGIB_03788).
5. Dethiobiotin => Biotin. Dethiobiotin + Sulfur donor + 2 S-Adenosyl-L-methionine + 2 e- + 2 H+ <=> Biotin + 2 L-Methionine + 2 5'-Deoxyadenosine (R01078, EC 2.8.1.6). Catalysed by biotin synthase: bioB (BDGGKGIB_01060).

[Adenine ribonucleotide biosynthesis, IMP => ADP,ATP (module M00049, complete in this genome)]
1. IMP => N6-(1,2-Dicarboxyethyl)-AMP. GTP + IMP + L-Aspartate <=> GDP + Orthophosphate + N6-(1,2-Dicarboxyethyl)-AMP (R01135, EC 6.3.4.4). Catalysed by adenylosuccinate synthase: purA (BDGGKGIB_02566).
2. N6-(1,2-Dicarboxyethyl)-AMP => AMP. N6-(1,2-Dicarboxyethyl)-AMP <=> Fumarate + AMP (R01083, EC 4.3.2.2). Catalysed by adenylosuccinate lyase: purB (BDGGKGIB_04075).
3. AMP => ADP. ATP + AMP <=> 2 ADP (R00127, EC 2.7.4.3). Catalysed by adenylate kinase: adk_1 (BDGGKGIB_00214), adk_2 (BDGGKGIB_02642).
4. ADP => ATP. ATP + NDP <=> ADP + Nucleoside triphosphate (R00331, EC 2.7.4.6). Catalysed by nucleoside-diphosphate kinase: ndk.

[Lipoic acid biosynthesis, plants and bacteria, octanoyl-ACP => dihydrolipoyl-E2/H (module M00881, complete in this genome)]
1. Octanoyl-[acp] => [Lipoyl-carrier protein E2]-N6-octanoyl-L-lysine. Octanoyl-[acp] + Lipoyl-carrier protein E2 <=> [Lipoyl-carrier protein E2]-N6-octanoyl-L-lysine + Acyl-carrier protein (R12427, EC 2.3.1.181). Catalysed by lipoyl(octanoyl) transferase: lipB (BDGGKGIB_01543).
2. [Lipoyl-carrier protein E2]-N6-octanoyl-L-lysine => Enzyme N6-(dihydrolipoyl)lysine. [Lipoyl-carrier protein E2]-N6-octanoyl-L-lysine + [Fe-S] cluster scaffold protein carrying a [4Fe-4S]2+ cluster + 2 S-Adenosyl-L-methionine + 2 Reduced [2Fe-2S] ferredoxin + 8 H+ <=> Enzyme N6-(dihydrolipoyl)lysine + [Fe-S] cluster scaffold protein + 2 Hydrogen sulfide + 4 Fe2+ + 2 L-Methionine + 2 5'-Deoxyadenosine + 2 Oxidized [2Fe-2S] ferredoxin (R12423, EC 2.8.1.8). Catalysed by lipoyl synthase: lipA2 (BDGGKGIB_02452), lipA (BDGGKGIB_03904).
3. From the substrate of step 1: Octanoyl-[acp] => [Glycine cleavage system H]-N6-octanoyl-L-lysine. Octanoyl-[acp] + Glycine cleavage system H <=> [Glycine cleavage system H]-N6-octanoyl-L-lysine + Acyl-carrier protein (R12428, EC 2.3.1.181). Catalysed by lipoyl(octanoyl) transferase: lipB.
4. [Glycine cleavage system H]-N6-octanoyl-L-lysine => Dihydrolipoylprotein. [Glycine cleavage system H]-N6-octanoyl-L-lysine + [Fe-S] cluster scaffold protein carrying a [4Fe-4S]2+ cluster + 2 S-Adenosyl-L-methionine + 2 Reduced [2Fe-2S] ferredoxin + 8 H+ <=> Dihydrolipoylprotein + [Fe-S] cluster scaffold protein + 2 Hydrogen sulfide + 4 Fe2+ + 2 L-Methionine + 2 5'-Deoxyadenosine + 2 Oxidized [2Fe-2S] ferredoxin (R12424, EC 2.8.1.8). Catalysed by lipoyl synthase: lipA2, lipA.

[Cobalamin biosynthesis, anaerobic, uroporphyrinogen III => sirohydrochlorin => cobyrinate a,c-diamide (module M00924, partly present)]
1. Uroporphyrinogen III => Precorrin 2. 2 S-Adenosyl-L-methionine + Uroporphyrinogen III <=> 2 S-Adenosyl-L-homocysteine + Precorrin 2 (R03194, EC 2.1.1.107). Catalysed by uroporphyrin-III C-methyltransferase: nasF_1 (BDGGKGIB_01321); uroporphyrinogen III methyltransferase / synthase: nasF_2.
2. Precorrin 2 => Sirohydrochlorin. Reaction R03947. No gene is listed for this step.
3. Sirohydrochlorin => Cobalt-sirohydrochlorin. Reaction R05807. No gene is listed for this step.
4. Cobalt-sirohydrochlorin => Cobalt-factor III. Cobalt-sirohydrochlorin + S-Adenosyl-L-methionine <=> Cobalt-factor III + S-Adenosyl-L-homocysteine (R05808, EC 2.1.1.151). Catalysed by precorrin-2/cobalt-factor-2 C20-methyltransferase: cobIJ (BDGGKGIB_01189).
5. Cobalt-factor III => Cobalt-precorrin 4. S-Adenosyl-L-methionine + Cobalt-factor III + Reduced acceptor <=> S-Adenosyl-L-homocysteine + Cobalt-precorrin 4 + Acceptor (R11580, EC 2.1.1.272). Catalysed by cobalt-precorrin 5A hydrolase / cobalt-factor III methyltransferase / precorrin-3B C17-methyltransferase: cobJ (BDGGKGIB_01190).
6. Cobalt-precorrin 4 => Cobalt-precorrin 5A. Cobalt-precorrin 4 + S-Adenosyl-L-methionine <=> Cobalt-precorrin 5A + S-Adenosyl-L-homocysteine (R05810, EC 2.1.1.271). Catalysed by precorrin-4/cobalt-precorrin-4 C11-methyltransferase: cbiF (BDGGKGIB_03573).
7. Cobalt-precorrin 5A => Cobalt-precorrin 5B. Cobalt-precorrin 5A + H2O <=> Cobalt-precorrin 5B + Acetaldehyde (R07772, EC 3.7.1.12). Catalysed by cobalt-precorrin 5A hydrolase / cobalt-factor III methyltransferase / precorrin-3B C17-methyltransferase: cobJ.
8. Cobalt-precorrin 5B => Cobalt-precorrin 6. Cobalt-precorrin 5B + S-Adenosyl-L-methionine <=> Cobalt-precorrin 6 + S-Adenosyl-L-homocysteine (R07773, EC 2.1.1.195). Catalysed by cobalt-precorrin-5B (C1)-methyltransferase: cbiD (BDGGKGIB_03096).
9. Cobalt-precorrin 6 => Cobalt-dihydro-precorrin 6. Cobalt-precorrin 6 + NADH + H+ <=> Cobalt-dihydro-precorrin 6 + NAD+ (R05812, EC 1.3.1.106). Catalysed by precorrin-6A/cobalt-precorrin-6A reductase: cobK (BDGGKGIB_00929).
10. Cobalt-dihydro-precorrin 6 => Cobalt-precorrin 7. Cobalt-dihydro-precorrin 6 + S-Adenosyl-L-methionine <=> Cobalt-precorrin 7 + S-Adenosyl-L-homocysteine + CO2 (R07774, EC 2.1.1.196). Catalysed by precorrin-6B C5,15-methyltransferase / cobalt-precorrin-6B C5,C15-methyltransferase: cobL (BDGGKGIB_01186); cobalt-precorrin-6B (C15)-methyltransferase: cbiET (BDGGKGIB_02090).
11. Cobalt-precorrin 7 => Cobalt-precorrin 8. Cobalt-precorrin 7 + S-Adenosyl-L-methionine <=> Cobalt-precorrin 8 + S-Adenosyl-L-homocysteine (R07775, EC 2.1.1.289). Catalysed by precorrin-6B C5,15-methyltransferase / cobalt-precorrin-6B C5,C15-methyltransferase: cobL.
12. Cobalt-precorrin 8 <=> Cobyrinate (R05814, EC 5.4.99.60). Catalysed by precorrin-8X/cobalt-precorrin-8 methylmutase: cbiC_1 (BDGGKGIB_00329), cobH (BDGGKGIB_01188), cbiC_2 (BDGGKGIB_02940).
13. Cobyrinate => Cob(II)yrinate a,c diamide. Cobyrinate + 2 L-Glutamine + 2 ATP + 2 H2O <=> Cob(II)yrinate a,c diamide + 2 L-Glutamate + 2 ADP + 2 Orthophosphate (R05815, EC 6.3.5.11). Catalysed by cobyrinic acid a,c-diamide synthase: cobB (BDGGKGIB_00884).

[Cobalamin biosynthesis, aerobic, uroporphyrinogen III => precorrin 2 => cobyrinate a,c-diamide (module M00925, partly present)]
1. Uroporphyrinogen III => Precorrin 2. Reaction R03194 (nasF_1, nasF_2), as in step 1 of module M00924.
2. Precorrin 2 => Precorrin 3A. S-Adenosyl-L-methionine + Precorrin 2 <=> S-Adenosyl-L-homocysteine + Precorrin 3A + H+ (R03948, EC 2.1.1.130). Catalysed by precorrin-2/cobalt-factor-2 C20-methyltransferase: cobIJ.
3. Precorrin 3A => Precorrin 3B. Reaction R05217. No gene is listed for this step.
4. Precorrin 3B => Precorrin 4. S-Adenosyl-L-methionine + Precorrin 3B <=> S-Adenosyl-L-homocysteine + Precorrin 4 (R05180, EC 2.1.1.131). Catalysed by cobalt-precorrin 5A hydrolase / cobalt-factor III methyltransferase / precorrin-3B C17-methyltransferase: cobJ.
5. Precorrin 4 => Precorrin 5. S-Adenosyl-L-methionine + Precorrin 4 <=> S-Adenosyl-L-homocysteine + Precorrin 5 (R05181, EC 2.1.1.133). Catalysed by precorrin-4/cobalt-precorrin-4 C11-methyltransferase: cbiF.
6. Precorrin 5 => Precorrin 6X. Reaction R05219. No gene is listed for this step.
7. Precorrin 6X => Precorrin 6Y. Precorrin 6Y + NADP+ <=> Precorrin 6X + NADPH + H+ (R05150, EC 1.3.1.54). Catalysed by precorrin-6A/cobalt-precorrin-6A reductase: cobK.
8. Precorrin 6Y => Precorrin 8X. 2 S-Adenosyl-L-methionine + Precorrin 6Y <=> 2 S-Adenosyl-L-homocysteine + Precorrin 8X + CO2 (R05149, EC 2.1.1.132). Catalysed by precorrin-6B C5,15-methyltransferase / cobalt-precorrin-6B C5,C15-methyltransferase: cobL.
9. Precorrin 8X <=> Hydrogenobyrinate (R05177, EC 5.4.99.61). Catalysed by precorrin-8X/cobalt-precorrin-8 methylmutase: cbiC_1, cobH, cbiC_2.
10. Hydrogenobyrinate => Hydrogenobyrinate a,c diamide. Hydrogenobyrinate + 2 L-Glutamine + 2 ATP + 2 H2O <=> Hydrogenobyrinate a,c diamide + 2 Orthophosphate + 2 L-Glutamate + 2 ADP (R05224, EC 6.3.5.9). Catalysed by cobyrinic acid a,c-diamide synthase: cobB.
11. Hydrogenobyrinate a,c diamide => Cob(II)yrinate a,c diamide. Hydrogenobyrinate a,c diamide + Cobalt ion + ATP + H2O <=> Cob(II)yrinate a,c diamide + Orthophosphate + ADP + H+ (R05227, EC 6.6.1.2). Catalysed by cobaltochelatase CobN: cobN_2 (BDGGKGIB_03909).

[Riboflavin biosynthesis, plants and bacteria, GTP => riboflavin/FMN/FAD (module M00125, partly present)]
1. GTP => 2,5-Diamino-6-(5-phospho-D-ribosylamino)pyrimidin-4(3H)-one. GTP + 4 H2O <=> Formate + 2,5-Diamino-6-(5-phospho-D-ribosylamino)pyrimidin-4(3H)-one + 2 Orthophosphate (R00425, EC 3.5.4.25). Catalysed by 3,4-dihydroxy 2-butanone 4-phosphate synthase / GTP cyclohydrolase II: ribBA (BDGGKGIB_03284).
2. 2,5-Diamino-6-(5-phospho-D-ribosylamino)pyrimidin-4(3H)-one => 5-Amino-6-(5'-phosphoribosylamino)uracil. 2,5-Diamino-6-(5-phospho-D-ribosylamino)pyrimidin-4(3H)-one + H2O <=> 5-Amino-6-(5'-phosphoribosylamino)uracil + Ammonia (R03459, EC 3.5.4.26). Catalysed by diaminohydroxyphosphoribosylaminopyrimidine deaminase / 5-amino-6-(5-phosphoribosylamino)uracil reductase: ribD_1 (BDGGKGIB_00336).
3. 5-Amino-6-(5'-phosphoribosylamino)uracil => 5-Amino-6-(5'-phospho-D-ribitylamino)uracil. 5-Amino-6-(5'-phospho-D-ribitylamino)uracil + NADP+ <=> 5-Amino-6-(5'-phosphoribosylamino)uracil + NADPH + H+ (R03458, EC 1.1.1.193). Catalysed by diaminohydroxyphosphoribosylaminopyrimidine deaminase / 5-amino-6-(5-phosphoribosylamino)uracil reductase: ribD_1.
4. 5-Amino-6-(5'-phospho-D-ribitylamino)uracil => 5-Amino-6-(1-D-ribitylamino)uracil. Reaction R07280. No gene is listed for this step.
5. New starting compound: D-Ribulose 5-phosphate => L-3,4-Dihydroxybutan-2-one 4-phosphate. D-Ribulose 5-phosphate <=> L-3,4-Dihydroxybutan-2-one 4-phosphate + Formate (R07281, EC 4.1.99.12). Catalysed by 3,4-dihydroxy 2-butanone 4-phosphate synthase / GTP cyclohydrolase II: ribBA.
6. 5-Amino-6-(1-D-ribitylamino)uracil + L-3,4-Dihydroxybutan-2-one 4-phosphate => 6,7-Dimethyl-8-(D-ribityl)lumazine. 5-Amino-6-(1-D-ribitylamino)uracil + L-3,4-Dihydroxybutan-2-one 4-phosphate <=> 6,7-Dimethyl-8-(D-ribityl)lumazine + 2 H2O + Orthophosphate (R04457, EC 2.5.1.78). Catalysed by 6,7-dimethyl-8-ribityllumazine synthase: ribH (BDGGKGIB_02534).
7. 6,7-Dimethyl-8-(D-ribityl)lumazine => Riboflavin. 2 6,7-Dimethyl-8-(D-ribityl)lumazine <=> Riboflavin + 5-Amino-6-(1-D-ribitylamino)uracil (R00066, EC 2.5.1.9). Catalysed by riboflavin synthase: ribE (BDGGKGIB_01880).
8. Riboflavin => FMN. ATP + Riboflavin <=> ADP + FMN (R00549, EC 2.7.1.26). Catalysed by riboflavin kinase / FMN adenylyltransferase: ribF (BDGGKGIB_03975).
9. FMN => FAD. ATP + FMN <=> Diphosphate + FAD (R00161, EC 2.7.7.2). Catalysed by riboflavin kinase / FMN adenylyltransferase: ribF.

[Cobalamin biosynthesis, cobyrinate a,c-diamide => cobalamin (module M00122, partly present)]
1. Cob(II)yrinate a,c diamide => Adenosyl cobyrinate a,c diamide. 2 ATP + 2 Cob(II)yrinate a,c diamide + [Reduced NADPH---hemoprotein reductase] <=> 2 Triphosphate + 2 Adenosyl cobyrinate a,c diamide + [Oxidized NADPH---hemoprotein reductase] (R12184, EC 2.5.1.17). Catalysed by cob(I)alamin adenosyltransferase: cobO_1 (BDGGKGIB_00212); cob(I)alamin adenosyltransferase: cobO_2 (BDGGKGIB_02850), btuR (BDGGKGIB_03165).
